AGORA2 Parabacteroides distasonis CL03T12C09: Heme synthesis
Organism: Parabacteroides distasonis CL03T12C09
4 reactions and 1 gene.
Reactions are grouped by the subsystem they have in other AGORA2 strains.

- L-Glutamate 1-semialdehyde <-> 5-Amino-4-oxopentanoate in the cytoplasm. glutamate-1-semialdehyde aminotransferase (EC 5.4.3.8), no gene assigned. MetaNetX MNXR2422.
- 2 5-Amino-4-oxopentanoate -> 2 H2O + H+ + Porphobilinogen in the cytoplasm. Porphobilinogen Synthase (EC 4.2.1.24), no gene assigned. Rhea 24067; KEGG R00036; MetaNetX MNXR103095.
- H2O + 4 Porphobilinogen -> Hydroxymethylbilane + 4 Ammonium in the cytoplasm. Hydroxymethylbilane Synthase (EC 2.5.1.61, 4.3.1.8), no gene assigned. Rhea 13188; KEGG R00084; MetaNetX MNXR100658.
- Hydroxymethylbilane -> H2O + Uroporphyrinogen III in the cytoplasm. Uroporphyrinogen-Iii Synthase (EC 4.2.1.75), encoded by WP_005855504.1. KEGG R03165; MetaNetX MNXR105139.